SRR9205747.asm1 (Gibbons-Lab/2021_microbiome_course_data): genome-scale metabolic model of an organism or community that the file does not name
File SRR9205747.asm1.xml.gz in the GitHub repository Gibbons-Lab/2021_microbiome_course_data.
Description: This model was built with CarveMe version 1.5.1

The model has 2650 reactions, 1613 metabolites and 775 genes. Metabolites by compartment: cytosol 1060, periplasm 279, extracellular space 274.
The model file names no subsystems; reactions are grouped by the subsystem or pathway that their identifiers have in BiGG, VMH, KEGG or MetaCyc, so a group may be only a fragment of its pathway.

Subsystems (reactions, genes):
- Exchange and demand reactions: 270, 0
- Transport, Inner Membrane: 224, 83
- Transport: 159, 90
- Alternate Carbon Metabolism: 133, 124
- Cofactor and Prosthetic Group Biosynthesis: 128, 107
- Nucleotide Salvage Pathway: 118, 58
- Glycerophospholipid metabolism: 109, 18
- PHAs Metabolism: 95, 3
- Transport, Outer Membrane Porin: 83, 5
- Amino Acid Metabolism: 54, 24
- Inorganic Ion Transport and Metabolism: 52, 53
- Transport, Outer Membrane: 47, 7
- Nucleotide Metabolism: 47, 20
- Reactions with no subsystem: 45, 35
- Cell Envelope Biosynthesis: 44, 34
- Transport, extracellular: 40, 29
- Fatty Acid Metabolism: 37, 13
- Murein Recycling: 35, 17
- Arginine and proline metabolism: 30, 20
- Glycolysis / Gluconeogenesis: 29, 47
- Purine and Pyrimidine Biosynthesis: 28, 31
- Membrane Lipid Metabolism: 27, 14
- Methionine Metabolism: 27, 21
- Oxidative Phosphorylation: 27, 38
- Valine, leucine, and isoleucine metabolism: 22, 23
- Cofactor and Prosthetic Group Metabolism: 22, 25
- Tyrosine, Tryptophan, and Phenylalanine Metabolism: 21, 28
- Pyrimidine metabolism: 21, 8
- Pyruvate metabolism: 19, 25
- Butanoate metabolism: 18, 18
- Amino acids and related molecules: 18, 14
- Folate Metabolism: 18, 19
- Histidine metabolism: 18, 18
- Cysteine Metabolism: 17, 29
- Murein Biosynthesis: 16, 9
- Citric Acid Cycle: 16, 20
- Transport, solvent extrusion: 16, 6
- Threonine and Lysine Metabolism: 15, 22
- Pentose phosphate pathway: 15, 18
- Nitrogen metabolism: 14, 11
- Glycine and Serine Metabolism: 14, 19
- Lipid Metabolism: 11, 8
- Purine metabolism: 11, 7
- Carbohydrates and related molecules: 11, 9
- Xenobiotic tolerance: 11, 5
- ATP-driven transport: 10, 7
- Alanine and Aspartate Metabolism: 9, 13
- Starch and sucrose metabolism: 9, 8
- Central Metabolism: 8, 10
- Fructose and mannose metabolism: 8, 11
- Carbohydrate Metabolism: 8, 5
- Energy Production and Conversion: 8, 7
- Alternate Carbon and Nitrogen source, Amines and Polyamines Metabolism: 8, 2
- Iron uptake and metabolism: 8, 3
- Polyprenyl Metabolism: 8, 3
- Valine, leucine and isoleucine degradation: 8, 9
- Glutamate metabolism: 8, 16
- Metabolite Repair: 8, 2
- Transport, ABC system: 7, 6
- Alternate Carbon, Levulinate Metabolism: 7, 2
- Nucleotides: 7, 7
- Redox Metabolism: 7, 9
- Glycine, serine and threonine metabolism: 7, 9
- Fatty acid activation: 7, 6
- Lysine metabolism: 6, 3
- Secondary transporters: 6, 7
- Fatty Acid Degradation: 6, 8
- Lipids: 6, 8
- Selenoamino acid metabolism: 6, 6
- Transport of unknown mechanism: 6, 1
- Methylglyoxal Metabolism: 6, 11
- Aromatic Compound degradation: 6, 3
- Folate biosynthesis: 6, 4
- Aromatic Compounds Degradation, B Ketoadipate pathway: 5, 0
- Lysine biosynthesis: 5, 5
- Propanoate metabolism: 5, 4
- TCA cycle: 5, 10
- 4 hydroxyphenylacetate catabolism: 5, 1
- Galactose metabolism: 5, 4
- Glyoxylate Metabolism: 5, 3
- Xylan Metabolism: 5, 4
- Vitamins and Cofactor Biosynthesis: 5, 3
- Anaplerotic Reactions: 5, 5
- NAD Metabolism: 5, 3
- Nucleotides and nucleic acids: 4, 3
- Stickland Reaction: 4, 3
- Alginate biosynthesis: 4, 2
- Heavy Metal Tolerance: 4, 3
- Membrane bioenergetics: 4, 4
- Sterol Biosynthesis: 4, 1
- Fatty acid synthesis: 4, 8
- Amino acid metabolism: Valine, Leucine and Isoleucine biosynthesis: 3, 3
- Riboflavin metabolism: 3, 4
- Thiamine metabolism: 3, 2
- Other Amino Acid Metabolism: 3, 2
- Sulfur metabolism: 3, 3
- Nicotinate and nicotinamide metabolism: 3, 3
- Glyoxylate and dicarboxylate metabolism: 3, 5
- One carbon pool by folate: 3, 4
- Pyrimidine catabolism: 3, 3
- Terpenoid backbone biosynthesis: 3, 3
- Mannan Metabolism: 3, 1
- Inositol phosphate metabolism: 3, 3
- Pantothenate and CoA biosynthesis: 2, 2
- Ubiquinone and other terpenoid-quinone biosynthesis: 2, 2
- Benzoate degradation: 2, 1
- Pentose and glucuronate interconversions: 2, 2
- aminophosphonate metabolism: 2, 3
- Phosphonate and phosphinate metabolism: 2, 2
- Coenzymes and prosthetic groups: 2, 2
- Purine metabolism (De novo): 2, 2
- Phenylalanine, tyrosine and tryptophan biosynthesis: 2, 3
- beta-Alanine metabolism: 2, 2
- ROS Detoxification: 2, 2
- Photosynthesis: 2, 2
- Oxidoreduction of electron transfer metabolites: 2, 4
- Glucan Metabolism: 2, 2
- Glutathione metabolism: 2, 2
- Nitrite metabolism: 2, 2
- Tyrosine metabolism: 2, 1
- Channel-type facilitator: 2, 4
- Cell Wall/Membrane/Envelope Metabolism: 2, 2
- Biomass and maintenance functions: 2, 2
- Gluconeogenesis: 2, 1
- Vitamin B6 metabolism: 2, 1
- Inorganic polyphosphates metabolism: 2, 1
- Aminosugar metabolism: 2, 5
- 1 2 Propanediol Catabolism: 1, 0
- Alternate Carbon: 1, 1
- Alternate Carbon, Butanediol Metabolism: 1, 2
- Amino acid metabolism: Cysteine and Methionine metabolism: 1, 1
- IMP Biosynthesis: 1, 2
- Glycerolipid metabolism: 1, 3
- Urea cycle/amino group metabolism: 1, 1
- Alanine, aspartate and glutamate metabolism: 1, 1
- Cell Envelope Biosynthesis, Cellulose Metabolism: 1, 1
- Alternate Carbon and Nitrogen source, Nucleotide Metabolism: 1, 0
- Other function: 1, 1
- Alternate Carbon and Nitrogen source, D Amino acids Metabolism: 1, 0
- Pyrimidine Biosynthesis: 1, 1
- Alternate Carbon, Ascorbate and Aldarate Metabolism: 1, 1
- Methionine Salvage: 1, 0
- Energy Metabolism: 1, 2
- Methane metabolism: 1, 2
- Phosphate and sulfur: 1, 0
- Cholesterol metabolism: 1, 3
- Vitamin B12 and protoheme metabolism: 1, 1
- Putative Transporters: 1, 0
- Photorespiration/Glyoxylate Degredation: 1, 1
- Calvin cycle/Pentose phosphate pathway: 1, 1
- Hydrogen production: 1, 2
- Teichoic acid biosynthesis: 1, 1
- Sulfite metabolism: 1, 0
- Citrate cycle (TCA cycle): 1, 1
- Fatty acid elongation: 1, 5
- L-alpha-aminoadipic acid (L-AAA) biosynthesis: 1, 0
- Laminarine Metabolism: 1, 2
- Membrane Metabolism: 1, 1
- Cofactor and Prosthetic Group Biosynthesis, Terpenoid backbone biosynthesis: 1, 1
- Cofactor biosynthesis: Folate biosynthesis: 1, 2
- Respiratory chain: 1, 6
- Other: 1, 0
- Aromatic Acid Breakdown: 1, 1
- Phenylalanine metabolism: 1, 0
- Aromatic Compounds Degradation, Phenylacetyl CoA Catabolom: 1, 0
- CoA Biosynthesis: 1, 1
- Translation: 1, 2
- Pyridoxine Metabolism: 1, 1
- Raffinose Metabolism: 1, 1
- Glycogen and sucrose metabolism: 1, 1
- FUM transport: 1, 1
- Thiamin Biosynthesis: 1, 1
- Tryptophan metabolism: 1, 4
- Amino sugar and nucleotide sugar metabolism: 1, 1

Biomass reaction Biomass reaction: 0.000223 10-Formyltetrahydrofolate + 0.513689 L-Alanine + 0.000223 S-Adenosyl-L-methionine + 0.295792 L-Arginine + 0.241055 L-Asparagine + 0.241055 L-Aspartate + 54.1248 ATP + 0.005205 Calcium + 0.005205 Chloride + 0.000576 Coenzyme A + 0.0001 Co2+ + 0.133508 CTP + 0.000709 Copper + 0.09158 L-Cysteine + 0.026166 DATP + 0.027017 DCTP + 0.027017 DGTP + 0.026166 DTTP + 0.000223 Flavin adenine dinucleotide oxidized + 0.006715 Fe2+ + 0.007808 Iron (Fe3+) + 0.26316 L-Glutamine + 0.26316 L-Glutamate + 0.612638 Glycine + 0.215096 GTP + 48.6015 H2O + 0.094738 L-Histidine + 0.290529 L-Isoleucine + 0.195193 Potassium + 0.450531 L-Leucine + 0.343161 L-Lysine + 0.153686 L-Methionine + 0.008675 Magnesium + 0.000223 5,10-Methylenetetrahydrofolate + 0.000691 Manganese + 0.0001 Menaquinol 8 + 0.001831 Nicotinamide adenine dinucleotide + 0.000447 Nicotinamide adenine dinucleotide phosphate + 0.185265 L-Phenylalanine + 0.221055 L-Proline + 0.000223 Pyridoxal 5'-phosphate + 0.000223 Riboflavin C17H20N4O6 + 0.215792 L-Serine + 0.004338 Sulfate + 0.000223 5,6,7,8-Tetrahydrofolate + 0.000223 Thiamine diphosphate + 0.253687 L-Threonine + 0.056843 L-Tryptophan + 0.137896 L-Tyrosine + 0.1 Undecaprenyl-diphospho-N-acetylmuramoyl-(N-acetylglucosamine)-L-ala-D-glu-meso-2,6-diaminopimeloyl-D-ala-D-ala + 0.144104 UTP + 0.423162 L-Valine + 0.000341 Zinc => 53.95 ADP + 53.95 H+ + 53.9457 Phosphate + 0.773903 Diphosphate